L-tyrosine degradation I in an organism or community that the file does not name
Subsystem of LPlantarum (Anna-cell/mimeco), a genome-scale metabolic model of an organism or community that the file does not name. It holds 3 reactions and 5 genes.

1. L-Tryptophan:2-oxoglutarate aminotransferase, EC 2.6.1.1, 2.6.1.57, 2.6.1.27
   2-Oxoglutarate + L-Tryptophan <=> L-Glutamate + Indolepyruvate  (cytosol)
   Genes: WP_003642620.1 or WP_003643296.1 or WP_016511714.1 or WP_025015639.1
   KEGG R00684; MetaNetX MNXR104947

2. 5-Hydroxy-L-tryptophan:2-oxoglutarate aminotransferase, EC 2.6.1.1, 2.6.1.57, 2.6.1.27
   2-Oxoglutarate + 5-Hydroxy-L-tryptophan <=> L-Glutamate + 5-Hydroxyindolepyruvate  (cytosol)
   Genes: WP_003642620.1 or WP_003643296.1 or WP_016511714.1 or WP_025015639.1
   MetaNetX MNXR107675

3. 4-fumarylacetoacetate fumarylhydrolase, EC 3.7.1.2
   H2O + Fumarylacetoacetate => H+ + Fumarate + Acetoacetate  (cytosol)
   Genes: WP_022637931.1